One subsystem of AGORA2 Bradyrhizobium yuanmingense CCBAU 35157, a genome-scale metabolic model of Bradyrhizobium yuanmingense CCBAU 35157, version 2.01: 30 reactions and 22 genes.

1. Cobinamide adenyltransferase, EC 2.5.1.17
   ATP + Cobinamide + proton <=> Adenosyl cobinamide + triphosphate(5-)  (cytosol)
   Genes: IC46_RS14395

2. Adenosyl cobinamide kinase, EC 2.7.1.156
   Adenosyl cobinamide + ATP => Adenosyl cobinamide phosphate + ADP + proton  (cytosol)
   Genes: IC46_RS14415

3. Adenosyl cobinamide phosphate guanyltransferase, EC 2.7.1.156
   Adenosyl cobinamide phosphate + GTP + proton => Adenosine-GDP-cobinamide + Diphosphate  (cytosol)
   Genes: IC46_RS14415

4. Adenosylcobalamin 5-phosphate synthase, EC 3.1.3.73
   Adenosine-GDP-cobinamide + N1-(alpha-D-ribosyl)-5,6-dimethylbenzimidazole => Adenosylcobalamin + GMP + proton  (cytosol)
   Genes: IC46_RS14420

5. Adenosyl cobinamide kinase (GTP), EC 2.7.1.156
   Adenosyl cobinamide + GTP => Adenosyl cobinamide phosphate + GDP + proton  (cytosol)
   Genes: IC46_RS14415

6. precorrin-2 C20-methyltransferase, EC 2.1.1.130
   S-Adenosyl-L-methionine + cobalt-precorrin 2 => S-Adenosyl-L-homocysteine + cobalt-precorrin 3 + proton  (cytosol)
   Genes: IC46_RS14360

7. S adenosyl L methionine precorrin 1 C methyltransferase
   S-Adenosyl-L-methionine + Precorrin 1 <=> S-Adenosyl-L-homocysteine + dihydrosirohydrochlorin  (cytosol)
   Genes: IC46_RS35980 or IC46_RS14325 or IC46_RS02930

8. S adenosyl L methionine uroporphyrinogen III C methyltransferase
   S-Adenosyl-L-methionine + Uroporphyrinogen III <=> S-Adenosyl-L-homocysteine + proton + Precorrin 1  (cytosol)
   Genes: IC46_RS35980 or IC46_RS02930 or IC46_RS14325

9. precorrin-2 C20-methyltransferase, EC 2.1.1.130
   S-Adenosyl-L-methionine + dihydrosirohydrochlorin => S-Adenosyl-L-homocysteine + proton + Precorrin 3 A  (cytosol)
   Genes: IC46_RS14360

10. Cobalamin biosynthesis protein CobG, EC 1.14.13.83
   proton + 0.5 O2 + Precorrin 3 A => Precorrin 3B  (cytosol)
   Genes: IC46_RS14370

11. precorrin-3B C17-methyltransferase, EC 2.1.1.131
   S-Adenosyl-L-methionine + Precorrin 3B => S-Adenosyl-L-homocysteine + 3 proton + Precorrin 4  (cytosol)
   Genes: IC46_RS14355

12. precorrin-4 C11-methyltransferase, EC 2.1.1.133
   S-Adenosyl-L-methionine + Precorrin 4 => S-Adenosyl-L-homocysteine + proton + Precorrin 5  (cytosol)
   Genes: IC46_RS14335

13. Precorrin 5 <=> Precorrin 6X, EC 2.1.1.152
   S-Adenosyl-L-methionine + Water + Precorrin 5 => Acetate + S-Adenosyl-L-homocysteine + proton + Precorrin 6A  (cytosol)
   Genes: IC46_RS14315

14. sirohydrochlorin dehydrogenase (NAD), EC 1.3.1.76, 2.1.1.107
   dihydrosirohydrochlorin + Nicotinamide adenine dinucleotide => proton + Nicotinamide adenine dinucleotide - reduced + sirohydrochlorin  (cytosol)

15. sirohydrochlorin ferrochelatase, EC 2.1.1.107, 1.3.1.76, 4.99.1.4
   Fe2+ + sirohydrochlorin => 3 proton + Siroheme  (cytosol)
   Genes: IC46_RS02930

16. precorrin-3B C17-methyltransferase, EC 2.1.1.131
   S-Adenosyl-L-methionine + cobalt-precorrin 3 => S-Adenosyl-L-homocysteine + cobalt-precorrin 4  (cytosol)
   Genes: IC46_RS14355

17. precorrin-4 C11-methyltransferase, EC 2.1.1.133
   S-Adenosyl-L-methionine + cobalt-precorrin 4 => S-Adenosyl-L-homocysteine + cobalt-precorrin 5 + proton  (cytosol)
   Genes: IC46_RS14335

18. precorrin-8X methylmutase, EC 5.4.1.2
   cobalt-precorrin 8 <=> Cobyrinate  (cytosol)
   Genes: IC46_RS14365

19. Cob(II)yrinate a,c-diamide synthase (glutamine-hydrolysing), EC 6.3.1.-
   2 ATP + Cobyrinate + 2 L-glutamine + Water => 2 ADP + Cob(II)yrinate a,c diamide + 2 L-glutamate + proton + Diphosphate  (cytosol)
   Genes: IC46_RS22245

20. cob(II)yrinic acid a,c-diamide reductase, EC 1.16.8.1
   2 Cob(II)yrinate a,c diamide + Nicotinamide adenine dinucleotide - reduced => 2 Cob(I)yrinate a,c diamide + proton + Nicotinamide adenine dinucleotide  (cytosol)
   Genes: IC46_RS14425

21. cob(I)yrinic acid a,c-diamide adenosyltransferase, EC 2.5.1.17
   ATP + Cob(I)yrinate a,c diamide + proton => Adenosyl cobyrinate diamide + triphosphate(5-)  (cytosol)
   Genes: IC46_RS14395

22. adenosylcobyric acid synthase (glutamine-hydrolysing), EC 6.3.5.10
   Adenosyl cobyrinate diamide + 4 ATP + 4 L-glutamine + 4 Water => adenosyl-cobyric acid + 4 ADP + 4 L-glutamate + 4 proton + 4 hydrogenphosphate  (cytosol)
   Genes: IC46_RS14400

23. adenosylcobinamide-phosphate synthase, EC 6.3.1.10
   adenosyl-cobyric acid + 1-Aminopropan-2-ol + ATP => Adenosyl cobinamide + ADP + proton + hydrogenphosphate  (cytosol)
   Genes: IC46_RS14410

24. adenosylcobinamide-phosphate synthase, EC 6.3.1.10
   adenosyl-cobyric acid + D-1-Aminopropan-2-ol O-phosphate + ATP => Adenosyl cobinamide phosphate + ADP + proton + hydrogenphosphate  (cytosol)
   Genes: IC46_RS14410

25. Oxygen Independent coproporphyrinogen-III oxidase, EC 1.3.99.22
   2 S-Adenosyl-L-methionine + Coproporphyrinogen III => 2 Carbon dioxide + 2 5-Deoxyadenosine + 2 L-methionine + Protoporphyrinogen IX  (cytosol)
   Genes: IC46_RS35425 or IC46_RS03895

26. precorrin-8X methylmutase, EC 5.4.1.2
   proton + Precorrin 8 => Hydrogenobyrinate  (cytosol)
   Genes: IC46_RS14365

27. Hydrogenobyrinate  <=> Hydrogenobyrinate a,c diamide, EC 6.3.5.9, 6.3.5.11
   2 ATP + 2 L-glutamine + Water + Hydrogenobyrinate => 2 ADP + 2 L-glutamate + proton + Hydrogenobyrinate a,c diamide + Diphosphate  (cytosol)
   Genes: IC46_RS22245

28. cobaltochelatase, EC 6.6.1.2
   ATP + Co2+ + Water + Hydrogenobyrinate a,c diamide => ADP + Cob(II)yrinate a,c diamide + 3 proton + hydrogenphosphate  (cytosol)
   Genes: IC46_RS33415 or IC46_RS33410

29. alpha-ribazole 5-phosphate phosphatase, EC 3.1.3.-
   N1-(5-Phospho-alpha-D-ribosyl)-5,6-dimethylbenzimidazole + Water => hydrogenphosphate + N1-(alpha-D-ribosyl)-5,6-dimethylbenzimidazole  (cytosol)
   Genes: IC46_RS14305

30. threonine-phosphate decarboxylase, EC 4.1.1.81
   proton + L-Threonine O-3-phosphate => D-1-Aminopropan-2-ol O-phosphate + Carbon dioxide  (cytosol)
   Genes: IC46_RS14405

Genes: IC46_RS14415, IC46_RS14410, IC46_RS14400, IC46_RS14420, IC46_RS14395, IC46_RS33415, IC46_RS33410, IC46_RS14360, IC46_RS14355, IC46_RS14335, IC46_RS14365, IC46_RS35425, IC46_RS03895, IC46_RS14425, IC46_RS22245, IC46_RS35980, IC46_RS14325, IC46_RS02930, IC46_RS14370, IC46_RS14315, IC46_RS14305, IC46_RS14405

Subsystem: Vitamin B12 metabolism